gapfilled_cpd00009_c0 (C-CoMP-STC/GEM-mit1002), a genome-scale metabolic model of an organism or community that the file does not name: subsystems with one or two reactions
The model file names no subsystems; reactions are grouped by the subsystem or pathway that their identifiers have in BiGG, VMH, KEGG or MetaCyc, so a group may be only a fragment of its pathway.

1. Isochorismate pyruvate-hydrolase, EC 3.3.2.1
   H2O + Isochorismate -> Pyruvate + 2,3-Dihydroxy-2,3-dihydrobenzoate  (cytosol)
   Genes: 2469 or 2468
Subsystem: Biosynthesis of siderophore group nonribosomal peptides

1. sn-glycerol 3-phosphate:ubiquinone-8 oxidoreductase, EC 1.1.5.3, 1.1.99.5
   Glycerol-3-phosphate + Ubiquinone-8 -> Glycerone-phosphate + Ubiquinol-8  (cytosol)
   Genes: 193
2. anaerobic glycerol-3-phosphate dehydrogenase, EC 1.1.5.3, 1.1.99.5
   Glycerol-3-phosphate + 2-Demethylmenaquinone 8 -> Glycerone-phosphate + 2-Demethylmenaquinol 8  (cytosol)
   Genes: 193
Subsystem: glycerol-3-phosphate to cytochrome bo oxidase electron transfer

1. D-arabinose-5-phosphate aldose-ketose-isomerase, EC 5.3.1.13
   D-Arabinose5-phosphate <-> D-Ribulose5-phosphate  (cytosol)
   Genes: 812
Subsystem: superpathway of (Kdo)2-lipid A biosynthesis

1. diphosphate phosphohydrolase, EC 3.6.1.1
   H2O + PPi -> 2 Phosphate + H+  (cytosol)
   Genes: 163
Subsystem: (aminomethyl)phosphonate degradation

1. ATP:acetate phosphotransferase, EC 2.7.2.1, 2.7.2.15
   ATP + Acetate <-> ADP + Acetylphosphate  (cytosol)
   Genes: 1420
2. acetyl-CoA:phosphate acetyltransferase, EC 2.3.1.8
   Phosphate + Acetyl-CoA <-> CoA + Acetylphosphate  (cytosol)
   Genes: 1421
Subsystem: Taurine and hypotaurine metabolism

1. 2-deoxy-D-gluconate 3-dehydrogenase, EC 1.1.1.125
   NAD + 2-Deoxy-D-gluconate <-> NADH + H+ + 3-Dehydro-2-deoxy-D-gluconate  (cytosol)
   Genes: 3196 or 2340
Subsystem: 2-deoxy-D-glucose 6-phosphate degradation

1. lauroyl-CoA hydrolase, EC 3.1.2.2
   H2O + Lauroyl-CoA -> CoA + H+ + ddca  (cytosol)
   Genes: 1938
Subsystem: sporopollenin precursors biosynthesis

1. (5-Glutamyl)-peptide:amino-acid 5-glutamyltransferase, EC 2.3.2.2
   L-Glutamate + L-3-Cyanoalanine <-> H2O + gamma-Glutamyl-beta-cyanoalanine  (cytosol)
   Genes: 521 or 1529 or 2173 or 402
Subsystem: Cyanoamino acid metabolism

1. L-Aspartate-4-semialdehyde hydro-lyase (adding pyruvate and cyclizing), EC 4.2.1.52
   Pyruvate + L-Aspartate4-semialdehyde -> 2 H2O + H+ + Dihydrodipicolinate  (cytosol)
   Genes: 2122
Subsystem: L-lysine biosynthesis I

1. glycerol transport in/out via diffusion reversible
   Glycerol [cytosol] <-> Glycerol [extracellular]
   Genes: 3158
Subsystem: glycerol degradation I

1. acyl-CoA:sn-glycerol-3-phosphate 1-O-acyltransferase, EC 2.3.1.15
   Glycerol-3-phosphate + strcoa -> CoA + 1-octadecanoyl-sn-glycerol 3-phosphate  (cytosol)
   Genes: 3918
Subsystem: superpathway of phospholipid biosynthesis I (bacteria)

1. Acylamide aminohydrolase, EC 3.5.1.4
   H2O + Benzamide -> NH3 + Benzoate  (cytosol)
   Genes: 3639
2. 4-Nitrophenyl phosphate phosphohydrolase, EC 3.1.3.1, 3.1.3.2, 3.1.3.41
   H2O + 4-Nitrophenyl phosphate -> Phosphate + PNP  (cytosol)
   Genes: 2338 or 2948 or 2731
Subsystem: Aminobenzoate degradation

1. D-glucose transport in via proton symport
   D-Glucose [extracellular] + H+ [extracellular] <-> D-Glucose [cytosol] + H+ [cytosol]
   Genes: 3049
Subsystem: 1,3-propanediol biosynthesis (engineered)

1. propanoyl-CoA:NADP+ 2-oxidoreductase, EC 1.3.1.-, 1.3.1.84
   NADPH + Acrylyl-CoA <-> NADP + Propionyl-CoA  (cytosol)
   Genes: 2424
2. Succinate:(acceptor) oxidoreductase, EC 1.3.99.1
   Fumarate + FADH2 -> FAD + Succinate + H+  (cytosol)
   Genes: 1866 or 1865
Subsystem: Carbon fixation pathways in prokaryotes

1. Superoxide:superoxide oxidoreductase, EC 1.15.1.1
   O2 + H2O2 -> 2 H+ + 2 O2-  (cytosol)
   Genes: 2966 or 1199
Subsystem: superoxide radicals degradation

1. Geranoyl-CoA:carbon-dioxide ligase (ADP-forming), EC 6.4.1.5
   ATP + H2CO3 + Geranoyl-CoA -> ADP + Phosphate + H+ + Isohexenyl-glutaconyl-CoA  (cytosol)
   Genes: 753
2. 3-hydroxy-3-(4-methylpent-3-en-1-yl)glutaryl-CoA acetate-lyase (7-methyl-3-oxooct-6-enoyl-CoA-forming), EC 4.1.3.26, 4.1.3.4
   3-Hydroxy-3-(4-methylpent-3-en-1-yl)glutaryl-CoA <-> Acetate + 7-Methyl-3-oxo-6-octenoyl-CoA  (cytosol)
   Genes: 1601
Subsystem: Geraniol degradation

1. L-Proline:tRNA(Pro) ligase (AMP-forming), EC 6.1.1.15
   ATP + L-Proline + tRNA(Pro) -> PPi + AMP + 2 H+ + L-Prolyl-tRNA(Pro)  (cytosol)
   Genes: 2674
Subsystem: Aminoacyl-tRNA biosynthesis

1. Farnesyl diphosphate:Isopentenyl diphosphate farnesyl cistransferase, EC 2.5.1.-
   Isopentenyldiphosphate + Farnesyldiphosphate -> PPi + H+ + trans,trans,cis-Geranylgeranyl diphosphate  (cytosol)
   Genes: 982
Subsystem: rubber biosynthesis

1. Phosphoenolpyruvate:glycerone phosphotransferase, EC 2.7.1.121
   Phosphoenolpyruvate + Glycerone <-> Pyruvate + Glycerone-phosphate  (cytosol)
   Genes: 803
Subsystem: glycerol degradation V

1. UDP-N-acetylmuramate:L-alanine ligase (ADP-forming), EC 6.3.2.8
   ATP + L-Alanine + UDP-MurNAc -> ADP + Phosphate + H+ + UDP-N-acetylmuramoyl-L-alanine  (cytosol)
   Genes: 2921
2. UDP-N-acetylmuramoyl-L-alanine:D-glutamate ligase(ADP-forming), EC 6.3.2.9
   ATP + D-Glutamate + UDP-N-acetylmuramoyl-L-alanine -> ADP + Phosphate + H+ + UDP-N-acetylmuramoyl-L-alanyl-D-glutamate  (cytosol)
   Genes: 2924
Subsystem: D-Glutamine and D-glutamate metabolism

1. S-(hydroxymethyl)glutathione:NADP+ oxidoreductase, EC 1.1.1.284
   NADP + S-(Hydroxymethyl)glutathione <-> NADPH + H+ + S-Formylglutathione  (cytosol)
   Genes: 2985
Subsystem: formaldehyde oxidation II (glutathione-dependent)

1. rxn11040, EC 1.1.1.343, 1.1.1.44
   NAD + 6-Phospho-D-gluconate -> NADH + CO2 + D-Ribulose5-phosphate  (cytosol)
   Genes: 2314
Subsystem: heterolactic fermentation

1. F(1)-ATPase, EC 3.6.3.14, 7.1.2.2
   ADP [cytosol] + Phosphate [cytosol] + 4 H+ [extracellular] <-> H2O [cytosol] + ATP [cytosol] + 3 H+ [cytosol]
   Genes: 3996 or 3997 or 3998 or (3995 and 3992 and 3999 and 3993 and 3991 and 3994)
Subsystem: ATP biosynthesis

1. S-adenosyl-L-methionine:uroporphyrinogen-III C-methyltransferase, EC 2.1.1.107
   S-Adenosyl-L-methionine + UroporphyrinogenIII <-> S-Adenosyl-homocysteine + H+ + Precorrin 1  (cytosol)
   Genes: 645 or 682
2. S-adenosyl-L-methionine:precorrin-1 C-methyltransferase, EC 2.1.1.107
   S-Adenosyl-L-methionine + Precorrin 1 <-> S-Adenosyl-homocysteine + Precorrin 2  (cytosol)
   Genes: 645 or 682
Subsystem: adenosylcobalamin biosynthesis II (aerobic)

1. D-lactate dehydrogenase, EC 1.1.-.-, 1.1.2.4, 1.1.5.-
   D-Lactate + Ubiquinone-8 -> Pyruvate + Ubiquinol-8  (cytosol)
   Genes: 3222 or 1895 or 2582
Subsystem: superpathway of methylglyoxal degradation

1. dihydronicotinamide adenine dinucleotide-coenzyme Q reductase, EC 1.6.5.2, 1.6.5.3, 1.6.5.9
   NADH + H+ + Ubiquinone-8 -> NAD + Ubiquinol-8  (cytosol)
   Genes: 1625 or 3770 or 2250 or 3764
2. fumarate reductase complex (i.e. FRD, involved in anaerobic respiration, repressed in aerobic respiration), EC 1.3.5.1, 1.3.99.1
   Succinate + Ubiquinone-8 <-> Fumarate + Ubiquinol-8  (cytosol)
   Genes: (1866 and 1865) or 1868 or 1867
Subsystem: aerobic respiration I (cytochrome c)

1. Stearoyl-CoA hydrolase, EC 3.1.2.2
   H2O + strcoa -> CoA + H+ + ocdca  (cytosol)
   Genes: 1938
Subsystem: Biosynthesis of unsaturated fatty acids

1. geranylgeranyl-diphosphate:isopentenyl-diphosphate transtransferase, EC 2.5.1.81
   Isopentenyldiphosphate + Geranylgeranyl diphosphate -> PPi + H+ + pendp  (cytosol)
   Genes: 559
Subsystem: ophiobolin F biosynthesis

1. UDP-N-acetyl-D-glucosamine:undecaprenyl-phosphate N-acetyl-D-glucosamine phosphotransferase, EC 2.7.8.33
   UDP-N-acetylglucosamine + Undecaprenylphosphate <-> UMP + Undecaprenyl diphospho N-acetyl-glucosamine  (cytosol)
   Genes: 953
Subsystem: enterobacterial common antigen biosynthesis

1. Hg:NADP+ oxidoreductase, EC 1.16.1.1
   NADP + Hg <-> NADPH + H+ + Hg2+  (cytosol)
   Genes: 1976
Subsystem: phenylmercury acetate degradation

1. acyl-coenzyme A ligase, EC 6.2.1.3
   ATP + CoA + ocdca -> PPi + AMP + H+ + strcoa  (cytosol)
   Genes: 2502 or 3251 or 2279 or 2454 or 744 or 2455 or 781
2. acyl-coenzyme A ligase, EC 6.2.1.3
   ATP + CoA + Myristic acid -> PPi + AMP + H+ + Myristoyl-CoA  (cytosol)
   Genes: 2502 or 3251 or 2279 or 2454 or 744 or 2455 or 781
Subsystem: long-chain fatty acid activation

1. isobutyryl-CoA dehydrogenase, EC 1.3.8.-
   FADH2 + Methacrylyl-CoA -> FAD + H+ + Isobutyryl-CoA  (cytosol)
   Genes: 1899
Subsystem: L-valine degradation I

1. AMID5, EC 3.5.1.4
   H2O + Acrylamide -> NH3 + Acrylate  (cytosol)
   Genes: 3639
Subsystem: Styrene degradation

1. (S)-dihydroorotate:quinone oxidoreductase, EC 1.3.3.1, 1.3.5.2
   S-Dihydroorotate + Ubiquinone-8 -> Orotate + Ubiquinol-8  (cytosol)
   Genes: 1954
Subsystem: superpathway of histidine, purine, and pyrimidine biosynthesis

1. acyl-[acyl-carrier-protein] synthetase  (n-C10:0), EC 6.2.1.20
   ATP + Decanoate + ACP -> PPi + AMP + H+ + Decanoyl-ACP  (cytosol)
   Genes: 1665
Subsystem: 9-decynoate biosynthesis

1. ATP:Sedoheptulose 7-phosphate 1-phosphotransferase, EC 2.7.1.11
   ATP + Sedoheptulose7-phosphate -> ADP + H+ + Sedoheptulose 1,7-bisphosphate  (cytosol)
   Genes: 1912
Subsystem: sedoheptulose bisphosphate bypass

1. D-glucose-6-phosphate:NADP+ 1-oxidoreductase, EC 1.1.1.363, 1.1.1.49
   NADP + D-glucose-6-phosphate <-> NADPH + H+ + 6-phospho-D-glucono-1-5-lactone  (cytosol)
   Genes: 2324
Subsystem: pentose phosphate pathway (oxidative branch) I

1. Propanoate:CoA ligase (AMP-forming), EC 6.2.1.1, 6.2.1.17
   ATP + CoA + Propionate -> PPi + AMP + H+ + Propionyl-CoA  (cytosol)
   Genes: 1410
Subsystem: beta-alanine biosynthesis II

1. RXN0-5306, EC 5.1.3.-, 5.1.3.32
   alpha-L-Rhamnose <-> beta-L-Rhamnose  (cytosol)
   Genes: 3202
Subsystem: superpathway of fucose and rhamnose degradation

1. thiamin phosphate synthase, EC 2.5.1.3
   2 H+ + 4-Amino-2-methyl-5-diphosphomethylpyrimidine + (2R,5Z)-4-methyl-5-[2-(phosphonatooxy)ethylidene]-2,5-dihydro-1,3-thiazole-2-carboxylate -> CO2 + PPi + Thiamine phosphate  (cytosol)
   Genes: 91
Subsystem: thiamine diphosphate biosynthesis I (E. coli)

1. ATP:[ThiS] adenylyltransferase, EC 2.7.7.73, 2.7.7.M15
   PPi + Adenylated-ThiS-Proteins -> ATP + C-terminal Gly-Gly residue  (cytosol)
   Genes: 90
2. thiazole synthase, EC 2.8.1.10
   2 H2O + H+ + (2R,5Z)-4-methyl-5-[2-(phosphonatooxy)ethylidene]-2,5-dihydro-1,3-thiazole-2-carboxylate + C-terminal Gly-Gly residue -> 1-deoxy-D-xylulose5-phosphate + Iminoglycine + C-terminal Gly-NH-CH(2)-C(O)SH residue  (cytosol)
   Genes: 88
Subsystem: thiazole biosynthesis II (aerobic bacteria)

1. rxn41683_c0
   H+ + Molybdopterin + Mo-molybdopterin <-> H2O + bis(molybdenum cofactor)  (cytosol)
   Genes: 1642
2. rxn44539_c0, EC 2.7.7.77
   2 GTP + bis(molybdenum cofactor) <-> 2 PPi + bis(guanylyl molybdopterin) cofactor  (cytosol)
   Genes: 1642
Subsystem: bis(guanylyl molybdenum cofactor) biosynthesis

1. molybdenum cofactor cytidylyltransferase, EC 2.7.7.76
   CTP + Mo-molybdopterin <-> PPi + MCD  (cytosol)
   Genes: 2149
Subsystem: cytidylyl molybdenum cofactor biosynthesis

1. rxn46694_c0, EC 2.5.1.129
   FMNH2 + DMAP <-> Phosphate + 3,3,4,5-tetramethyl-7-[(2S,3S,4R)-2,3,4-trihydroxy-5-(phosphonatooxy)pentyl]-2,3-dihydro-1H,7H-naphtho[1,8-fg]pteridine-9,11(8H,10H)-dione  (cytosol)
   Genes: 160
Subsystem: prenylated FMNH2 biosynthesis

1. L-lysine:8-amino-7-oxononanoate aminotransferase, EC 2.6.1.105
   L-Lysine + 8-Amino-7-oxononanoate <-> 7-8-Diaminononanoate + Allysine  (cytosol)
   Genes: 1334
Subsystem: biotin biosynthesis II

1. rxn42709_c0, EC 4.1.99.19
   NADPH + S-Adenosyl-L-methionine + L-Tyrosine <-> NADP + L-Methionine + p-Cresol + 5'-Deoxyadenosine + Iminoglycine  (cytosol)
   Genes: 87
Subsystem: thiazole biosynthesis I (facultative anaerobic bacteria)

1. MobA, EC 2.7.7.77
   GTP + Mo-molybdopterin <-> PPi + MGD  (cytosol)
   Genes: 1642
Subsystem: guanylyl molybdenum cofactor biosynthesis

1. pyruvate:NAD+ 2-oxidoreductase (CoA-acetylating), EC 1.2.1.-, 1.2.1.M10, 1.2.4.1
   NAD + CoA + Pyruvate -> NADH + CO2 + Acetyl-CoA  (cytosol)
   Genes: 2898 or 2899 or 2900
Subsystem: pyruvate fermentation to acetate and lactate I

1. rxn43581_c0, EC 1.17.7.3
   H2O + 1-Hydroxy-2-methyl-2-butenyl 4-diphosphate + Oxidized-flavodoxins <-> 2 H+ + 2-C-methyl-D-erythritol2-4-cyclodiphosphate + Reduced-flavodoxins  (cytosol)
   Genes: 2690
Subsystem: methylerythritol phosphate pathway I

1. octanoyl:GcvH transferase, EC 2.3.1.181
   Octanoyl-ACP + Gcv-H <-> H+ + ACP + N(6)-octanoyl-L-lysine residue  (cytosol)
   Genes: 1769
Subsystem: lipoate biosynthesis and incorporation III (Bacillus)

1. maltodextrin phosphorylase, EC 2.4.1.1
   Phosphate + Maltotetraose -> Glucose-1-phosphate + Amylotriose  (cytosol)
   Genes: 1473
Subsystem: glycogen degradation I

1. RXN-8243
   H2O2 + 2-Oxo-6-aminocaproate -> H2O + CO2 + 5-Aminopentanoate  (cytosol)
Subsystem: L-lysine degradation VII

1. L-Lysine:NAD+ 6-oxidoreductase (deaminating), EC 1.4.1.18
   H2O + NAD + L-Lysine <-> NADH + NH3 + H+ + Allysine  (cytosol)
Subsystem: Tropane, piperidine and pyridine alkaloid biosynthesis

1. N-formimidoyl-L-glutamate iminohydrolase, EC 3.5.3.13
   H2O + N-Formimino-L-glutamate <-> NH3 + N-formyl-L-glutamate  (cytosol)
2. beta-citryl-L-glutamate hydrolase, EC 3.5.1.68
   H2O + N-formyl-L-glutamate <-> L-Glutamate + Formate  (cytosol)
Subsystem: L-histidine degradation II

1. Benzaldehyde:NAD+ oxidoreductase, EC 1.2.1.28, 1.2.1.29
   H2O + NAD + Benzaldehyde <-> NADH + 2 H+ + Benzoate  (cytosol)
Subsystem: Toluene degradation

1. thymidine-orthophosphate deoxyribosyltransferase, EC 2.4.2.4
   Phosphate + Thymidine <-> Thymine + deoxyribose 1-phosphate  (cytosol)
Subsystem: pyrimidine deoxyribonucleosides degradation

1. 5-oxo-2,5-dihydrofuran-2-acetate delta3-delat2-isomerase, EC 5.3.3.4
   Muconolactone <-> 3-oxoadipate-enol-lactone  (cytosol)
2. 2,5-Dihydro-5-oxofuran-2-acetate lyase (decyclizing), EC 5.5.1.1
   Muconolactone <-> H+ + cis,cis-Muconate  (cytosol)
Subsystem: catechol degradation to beta-ketoadipate

1. gamma glutamyl putrescine oxidase
   H2O + O2 + gamma-glutamyl-putrescine <-> NH3 + H2O2 + gamma-glutamyl-gamma-butyraldehyde  (cytosol)
Subsystem: superpathway of L-arginine, putrescine, and 4-aminobutanoate degradation

1. 2-Dehydro-3-deoxy-D-gluconate:NADP+ 6-oxidoreductase, EC 1.1.1.126
   NADP + 2-keto-3-deoxygluconate <-> NADPH + H+ + (4S,5S)-4,5-Dihydroxy-2,6-dioxohexanoate  (cytosol)
Subsystem: alginate degradation

1. Propanoyl-CoA: succinate CoA-transferase, EC 2.8.3.-
   Succinate + Propionyl-CoA <-> Succinyl-CoA + Propionate  (cytosol)
Subsystem: pyruvate fermentation to propanoate I

1. xylono-1,4-lactonase, EC 3.1.1.68
   H2O + D-Xylono-1,4-lactone <-> H+ + (2R,3S,4R)-2,3,4,5-tetrahydroxypentanoate  (cytosol)
Subsystem: superpathway of pentose and pentitol degradation